A KEGG organism pathway
Organism: Aneurinibacillus sp. Ricciae_BoGa-3 (Prokaryotes > Bacteria > Bacilli > Aneurinibacillus)
Projected from a reference pathway through KEGG orthologs, so not all of it need apply to this organism.
Only part of this genome's gene assignments is listed here.

## Interactions and regulation (reference wiring, genes placed by orthology)
Key: -> activation, -| inhibition, => induced expression, =| repressed expression, --- binding, -+- dissociation, ..> indirect effect, -/- lost interaction, ... state change.
the complex of fliY + fliM + fliG ..> PP175_02900 [motB]
D-Ribose -> PP175_17490 [rbsB]
D-Galactose -> mglB

## Genes
fliG (PP175_15875): flagellar motor switch protein FliG [K02410]
fliM (PP175_15820): flagellar motor switch protein FliM [K02416]
fliY (PP175_15815): flagellar motor switch protein FliN [K02417]
PP175_02900: flagellar motor protein MotB [K02557]
PP175_29055: chemotaxis protein CheX [K03409]
PP175_17490: LacI family DNA-binding transcriptional regulator [K10439]
mglB (PP175_24880): methyl-galactoside transport system substrate-binding protein [K10540]

The pathway described above: Bacterial chemotaxis - Aneurinibacillus sp. Ricciae_BoGa-3
KEGG pathway aneu02030
Class: Cellular Processes > Cell motility
